# Cardiolipin Biosynthesis CL(18:2(9Z,12Z)/18:2(9Z,12Z)/18:1(9Z)/18:4(6Z,9Z,12Z,15Z)) (SMP0217668)

Organism: Homo sapiens
Category: Metabolite Pathway / Metabolic

## Summary
Cardiolipin (CL) is an important component of the inner mitochondrial membrane where it constitutes about 20% of the total lipid composition. It is essential for the optimal function of numerous enzymes that are involved in mitochondrial energy metabolism (Wikipedia). Cardiolipin biosynthesis occurs mainly in the mitochondria, but there also exists an alternative synthesis route for CDP-diacylglycerol that takes place in the endoplasmic reticulum. This second route may supplement this pathway. All membrane-localized enzymes are coloured dark green in the image. First, dihydroxyacetone phosphate (or glycerone phosphate) from glycolysis is used by the cytosolic enzyme glycerol-3-phosphate dehydrogenase [NAD(+)] to synthesize sn-glycerol 3-phosphate. Second, the mitochondrial outer membrane enzyme glycerol-3-phosphate acyltransferase esterifies an acyl-group to the sn-1 position of sn-glycerol 3-phosphate to form 1-acyl-sn-glycerol 3-phosphate (lysophosphatidic acid or LPA). Third, the enzyme 1-acyl-sn-glycerol-3-phosphate acyltransferase converts LPA into phosphatidic acid (PA or 1,2-diacyl-sn-glycerol 3-phosphate) by esterifying an acyl-group to the sn-2 position of the glycerol backbone. PA is then transferred to the inner mitochondrial membrane to continue cardiolipin synthesis. Fourth, magnesium-dependent phosphatidate cytidylyltransferase catalyzes the conversion of PA into CDP-diacylglycerol. Fifth, CDP-diacylglycerol--glycerol-3-phosphate 3-phosphatidyltransferase synthesizes phosphatidylglycerophosphate (PGP). Sixth, phosphatidylglycerophosphatase and protein-tyrosine phosphatase dephosphorylates PGP to form phosphatidylglycerol (PG). Last, cardiolipin synthase catalyzes the synthesis of cardiolipin by transferring a phosphatidyl group from a second CDP-diacylglycerol to PG. It requires a divalent metal cation cofactor.

## References
PMID 16678169, PMID 21173190, PMID 22409430, PMID 16460752, PMID 24549054, PMID 7772607, PMID 14702039, PMID 17974005